SRR9221955.asm1 (Gibbons-Lab/2021_microbiome_course_data): Amino Acid Metabolism
Organism: an organism or community that the file does not name
34 reactions and 17 genes.
The model file names no subsystems; reactions are grouped by the subsystem or pathway that their identifiers have in BiGG, VMH, KEGG or MetaCyc, so a group may be only a fragment of its pathway.

- 2 methylbutyraldehyde + H2O + NAD+ ⇌ 2 methyl butanoic acid + 2 H+ + NADH in the cytosol. 2 methylbutanal dehydrogenase acid forming, no gene assigned.
- O-Acetyl-L-serine + Reduced thioredoxin + Thiosulfate → Acetate + L-Cysteine + Sulfite + Oxidized thioredoxin + H+ in the cytosol. O3-Acetyl-L-serine acetate-lyase (adding hydrogen sulfide), encoded by k79_168_43.
- 2-Oxoglutarate + L-Cysteine → L-Glutamate + Mercaptopyruvate in the cytosol. Aspartate transaminase, encoded by k79_24_39.
- 2-Oxoglutarate + N6 Acetyl LL 2 6 diaminoheptanedioate + H+ ⇌ N Acetyl L 2 amino 6 oxopimelate + L-Glutamate in the cytosol. Acetyldiaminopimelate transaminase, no gene assigned.
- Ala L glu L + H2O ⇌ L-Alanine + L-Glutamate in the cytosol. Aminopeptidase, encoded by k79_30_34.
- Ala L asp L + H2O ⇌ L-Alanine + L-Aspartate in the cytosol. Aminopeptidase, encoded by k79_30_34.
- H2O + H+ + Met L ala L C8H16N2O3S ⇌ L-Alanine + L-Methionine in the cytosol. Aminopeptidase, encoded by k79_30_34.
- Gly asp L + H2O ⇌ L-Aspartate + Glycine in the cytosol. Aminopeptidase, encoded by k79_30_34.
- L-Arogenate + Oxaloacetate ⇌ L-Aspartate + Prephenate + H+ in the cytosol. L-Aspartate 2-oxoglutarate aminotransferase, encoded by k79_76_52.
- L-Aspartate + ATP + L-Citrulline → AMP + N(omega)-(L-Arginino)succinate + Diphosphate + H+ in the cytosol. Argininosuccinate synthase, reversible, no gene assigned.
- Gly asn L + H2O ⇌ L-Asparagine + Glycine in the cytosol. Aminopeptidase, encoded by k79_30_34.
- Gly glu L + H2O ⇌ L-Glutamate + Glycine in the cytosol. Aminopeptidase, encoded by k79_30_34.
- N2-Acetyl-L-ornithine + L-Glutamate ⇌ N-Acetyl-L-glutamate + Ornithine in the cytosol. Ornithine transacetylase (EC 2.3.1.35), no gene assigned. Rhea 15349, 15350; KEGG R02282; MetaNetX MNXR102221.
- Gly pro L C7H12N2O3 + H2O → Glycine + H+ + L-Proline in the cytosol. Aminopeptidase, encoded by k79_30_34.
- H2O + Proline-histidine-glutamine tripeptide → L-Glutamate + L-Histidine + L-Proline in the cytosol. Aminopeptidase, encoded by k79_30_34.
- H2O + Serine-glutamine-glycine tripeptide → L-Glutamate + Glycine + L-Serine in the cytosol. Aminopeptidase, encoded by k79_30_34.
- 4-Phospho-L-aspartate + NADPH + H+ ⇌ L-Aspartate 4-semialdehyde + NADP+ + Phosphate in the cytosol. Aspartate-semialdehyde dehydrogenase, encoded by k79_76_15.
- 2 ATP + L-Glutamine + H2O + Bicarbonate → 2 ADP + Carbamoyl phosphate + L-Glutamate + 2 H+ + Phosphate in the cytosol. Carbamoyl-phosphate synthase (glutamine-hydrolysing), encoded by k79_177_3 and k79_177_4.
- D-Erythrose 4-phosphate + H2O + Phosphoenolpyruvate → 2-Dehydro-3-deoxy-D-arabino-heptonate 7-phosphate + Phosphate in the cytosol. 3-deoxy-D-arabino-heptulosonate 7-phosphate synthetase, encoded by k79_74_40.
- 2-Dehydro-3-deoxy-D-arabino-heptonate 7-phosphate → 3-Dehydroquinate + Phosphate in the cytosol. 3-dehydroquinate synthase, encoded by k79_80_17.
- H2O + L-Histidinol phosphate → L-Histidinol + Phosphate in the cytosol. Histidinol-phosphatase, encoded by k79_89_2.
- Glyceraldehyde 3-phosphate + L-Glutamine + Alpha-D-Ribose 5-phosphate → L-Glutamate + 3 H2O + H+ + Phosphate + Pyridoxal 5'-phosphate in the cytosol. Pyridoxal-5-phosphate synthase, encoded by k79_109_65 and k79_109_66. MetaNetX MNXR103011.
- Glyceraldehyde 3-phosphate + L-Glutamine + D-Ribulose 5-phosphate → L-Glutamate + 3 H2O + H+ + Phosphate + Pyridoxal 5'-phosphate in the cytosol. Pyridoxal-5-phosphate synthase, encoded by k79_109_65 and k79_109_66.
- 2-Methylbutanoyl-CoA + Phosphate → 2 methylbutanoyl p + CoA in the cytosol. 2 oxobutanoyl coa phosphotransacetylation, encoded by k79_70_59.
- 2 methylbutanoyl p + ADP → 2 methyl butanoic acid + ATP in the cytosol. 2 methylbutanoyl p acyl kinase, encoded by k79_169_8.
- Isovaleryl-CoA + Phosphate → CoA + Isovaleryl phosphate in the cytosol. Isovaleryl coa phosphotransacetylation, encoded by k79_70_59.
- ADP + Isovaleryl phosphate → 3 methylbutanoic acid + ATP in the cytosol. Isovaleryl p acyl kinase, encoded by k79_169_8.
- Isobutyryl-CoA + Phosphate → CoA + Isobutyryl phosphate in the cytosol. Isobutyryl phosphotransacetylase, encoded by k79_70_59.
- ADP + Isobutyryl phosphate → 2 methylpropanoic acid + ATP in the cytosol. Isobutyryl p acyl kinase, encoded by k79_169_8.
- 2 methylpropanoic acid [cytosol] + H+ [cytosol] ⇌ 2 methylpropanoic acid [extracellular space] + H+ [extracellular space]. 2 methylpropanoic acid transport H symport, no gene assigned.
- ATP + Shikimate → ADP + Shikimate 5-phosphate + H+ in the cytosol. Shikimate kinase, encoded by k79_110_51.
- Phosphoenolpyruvate + Shikimate 5-phosphate ⇌ 5-O-(1-Carboxyvinyl)-3-phosphoshikimate + Phosphate in the cytosol. 3-phosphoshikimate 1-carboxyvinyltransferase, encoded by k79_80_18.
- 5-O-(1-Carboxyvinyl)-3-phosphoshikimate → Chorismate + Phosphate in the cytosol. Chorismate synthase, encoded by k79_80_16.
- O2 + Phenylpyruvate → Benzaldehyde + H+ + Oxalate in the cytosol. Phenylpyruvate oxidation chemical, no gene assigned.